One subsystem of GCF_964252575.1 (pascalaldo/bigg_models_data), a genome-scale metabolic model of an organism or community that the file does not name: 3 reactions and 3 genes.
The model file names no subsystems; reactions are grouped by the subsystem or pathway that their identifiers have in BiGG, VMH, KEGG or MetaCyc, so a group may be only a fragment of its pathway.

1. D-alanine transaminase, EC 2.6.1.21
   2-Oxoglutarate + D-Alanine <-> D-Glutamate + Pyruvate  (cytosol)
   Genes: CLOINNGCF_964252575_18350 or CLOINNGCF_964252575_18430

2. OIVD2E
   (S)-3-Methyl-2-oxopentanoate + CoA + 4 H+ + NAD+ -> CO2 + 2-methylbutanoyl-CoA + NADH  (cytosol)

3. SR5
   Glycine betaine + Phosphate + Reduced thioredoxin + H+ -> Acetyl phosphate + H2O + Trimethylamine + Oxidized thioredoxin  (cytosol)
   Genes: CLOINNGCF_964252575_03025

Genes: CLOINNGCF_964252575_18350, CLOINNGCF_964252575_18430, CLOINNGCF_964252575_03025

Subsystem: Stickland Reaction